One subsystem of Bacillus_subtilis_subsp._subtilis_str._168_SEED_model (yw595/SEED), a genome-scale metabolic model of Bacillus subtilis subsp. subtilis str. 168: 4 reactions and 6 genes.

- NAD + (S)-3-Hydroxybutyryl-CoA ⇌ NADH + H+ + Acetoacetyl-CoA in the cytosol. (S)-3-Hydroxybutanoyl-CoA:NAD+ oxidoreductase (EC 1.1.1.35), encoded by (peg.2420) or (peg.3289).
- Acetate + Butyryl-CoA ⇌ Acetyl-CoA + Butyrate in the cytosol. Butanoyl-CoA:acetate CoA-transferase (EC 2.8.3.8), encoded by peg.1976 and peg.1977.
- ATP + H+ + Butyrate ⇌ ADP + Butanoylphosphate in the cytosol. ATP:butyrate 1-phosphotransferase (EC 2.7.2.7), encoded by peg.2411.
- Phosphate + H+ + Butyryl-CoA ⇌ CoA + Butanoylphosphate in the cytosol. Butanoyl-CoA:orthophosphate butanoyltransferase (EC 2.3.1.19), encoded by peg.2413.

Subsystem: Acetyl-CoA fermentation to Butyrate